One subsystem of Lactobacillus fermentum strain SHI-2 (Tjmoutinho/Lactobacillus), a genome-scale metabolic model of Limosilactobacillus fermentum: 12 reactions and 15 genes.
The model file names no subsystems; reactions are grouped by the subsystem or pathway that their identifiers have in BiGG, VMH, KEGG or MetaCyc, so a group may be only a fragment of its pathway.

1. Succinate-semialdehyde:NADP+ oxidoreductase, EC 1.2.1.16, 1.2.1.79
   H2O + NADP + 4-Oxobutanoate → NADPH + Succinate + 2 H+  (cytosol)
   Genes: 1613_._156_._peg_._840

2. N-Acetyl-L-aspartate amidohydrolase, EC 3.5.1.15
   H2O + N-Acetyl-L-aspartate ⇌ Acetate + L-Aspartate  (cytosol)
   Genes: 1613_._156_._peg_._762

3. L-aspartate:L-glutamine amido-ligase (AMP-forming), EC 6.3.5.4
   H2O + ATP + L-Aspartate + L-Glutamine → PPi + AMP + L-Glutamate + 2 H+ + L-Asparagine  (cytosol)
   Genes: 1613_._156_._peg_._1362

4. L-Glutamate:ammonia ligase (ADP-forming), EC 6.3.1.2
   ATP + NH3 + L-Glutamate → ADP + Phosphate + L-Glutamine + H+  (cytosol)
   Genes: 1613_._156_._peg_._993

5. L-Glutamate:NADP+ oxidoreductase (transaminating), EC 1.4.1.13
   NADP + 2 L-Glutamate ⇌ NADPH + 2-Oxoglutarate + L-Glutamine + H+  (cytosol)
   Genes: 1613_._156_._peg_._787 and 1613_._156_._peg_._788

6. L-Aspartate:2-oxoglutarate aminotransferase, EC 2.6.1.1
   2-Oxoglutarate + L-Aspartate ⇌ L-Glutamate + Oxaloacetate  (cytosol)
   Genes: 1613_._156_._peg_._1509 or 1613_._156_._peg_._1792 or 1613_._156_._peg_._3 or 1613_._156_._peg_._307

7. L-Aspartate:ammonia ligase (AMP-forming), EC 6.3.1.1, 6.3.5.4
   ATP + NH3 + L-Aspartate → PPi + AMP + 2 H+ + L-Asparagine  (cytosol)
   Genes: 1613_._156_._peg_._110

8. L-Citrulline:L-aspartate ligase (AMP-forming), EC 6.3.4.5
   ATP + L-Aspartate + Citrulline ⇌ PPi + AMP + 2 H+ + L-Argininosuccinate  (cytosol)
   Genes: 1613_._156_._peg_._78

9. 2-(Nomega-L-arginino)succinate arginine-lyase (fumarate-forming), EC 4.3.2.1
   L-Argininosuccinate ⇌ L-Arginine + Fumarate  (cytosol)
   Genes: 1613_._156_._peg_._79

10. L-Alanine:glyoxylate aminotransferase, EC 2.6.1.44
   L-Alanine + Glyoxalate ⇌ Pyruvate + Glycine  (cytosol)
   Genes: 1613_._156_._peg_._1149 and 1613_._156_._peg_._1149

11. Succinate-semialdehyde:NAD+ oxidoreductase, EC 1.2.1.16, 1.2.1.24
   H2O + NAD + 4-Oxobutanoate → NADH + Succinate + 2 H+  (cytosol)
   Genes: 1613_._156_._peg_._840

12. Carbon-dioxide:ammonia ligase (ADP-forming,carbamate-phosphorylating), EC 6.3.4.16, 6.3.4.16-
   H2O + 2 ATP + CO2 + NH3 ⇌ 2 ADP + Phosphate + 3 H+ + Carbamoylphosphate  (cytosol)
   Genes: 1613_._156_._peg_._716

Genes: 1613_._156_._peg_._840, 1613_._156_._peg_._1362, 1613_._156_._peg_._79, 1613_._156_._peg_._762, 1613_._156_._peg_._110, 1613_._156_._peg_._1149, 1613_._156_._peg_._993, 1613_._156_._peg_._716, 1613_._156_._peg_._1509, 1613_._156_._peg_._1792, 1613_._156_._peg_._3, 1613_._156_._peg_._307, 1613_._156_._peg_._78, 1613_._156_._peg_._787, 1613_._156_._peg_._788

Subsystem: Alanine, aspartate and glutamate metabolism